# Homologous recombination - Brevundimonas sp. NIBR11
KEGG pathway bren03440
Organism: Brevundimonas sp. NIBR11 (Prokaryotes > Bacteria > Alphaproteobacteria > Brevundimonas)
The steps and any description are KEGG's general ones. This genome's genes are matched to them by orthology.
Only part of this genome's gene assignments is listed here.
Class: Genetic Information Processing > Replication and repair

Homologous recombination (HR) is essential for the accurate repair of DNA double-strand breaks (DSBs), potentially lethal lesions. HR takes place in the late S-G2 phase of the cell cycle and involves the generation of a single-stranded region of DNA, followed by strand invasion, formation of a Holliday junction, DNA synthesis using the intact strand as a template, branch migration and resolution. It is investigated that RecA/Rad51 family proteins play a central role. The breast cancer susceptibility protein Brca2 and the RecQ helicase BLM (Bloom syndrome mutated) are tumor suppressors that maintain genome integrity, at least in part, through HR.

Genes
* pnp (KKHFBJBL_02869): polyribonucleotide nucleotidyltransferase [K00962; EC 2.7.7.8]
* ruvC_2 (KKHFBJBL_02411): crossover junction endodeoxyribonuclease RuvC [K01159; EC 3.1.21.10]
* dnaB (KKHFBJBL_01727): replicative DNA helicase [K02314; EC 5.6.2.3]
* dnaC (KKHFBJBL_01836): replicative DNA helicase [K02314; EC 5.6.2.3]
* dnaG (KKHFBJBL_00281): DNA primase [K02316; EC 2.7.7.101]
* polA (KKHFBJBL_02733): DNA polymerase I [K02335; EC 2.7.7.7]
* dnaE1 (KKHFBJBL_01437): DNA polymerase III subunit alpha [K02337; EC 2.7.7.7]
* dnaN (KKHFBJBL_02638): DNA polymerase III subunit beta [K02338; EC 2.7.7.7]
* KKHFBJBL_02919: hypothetical protein [K02340; EC 2.7.7.7]
* dinG_2 (KKHFBJBL_02903): DNA polymerase III subunit epsilon [K02342; EC 2.7.7.7]
* KKHFBJBL_00031: hypothetical protein [K02343; EC 2.7.7.7]
* ssb (KKHFBJBL_00640): single-strand DNA-binding protein [K03111]
* ruvB (KKHFBJBL_02409): holliday junction DNA helicase RuvB [K03551; EC 5.6.2.4]
* recA (KKHFBJBL_00422): recombination protein RecA [K03553]
* recO (KKHFBJBL_01628): DNA repair protein RecO (recombination protein O) [K03584]
* recF (KKHFBJBL_02637): DNA replication and repair protein RecF [K03629]
* recN (KKHFBJBL_00609): DNA repair protein RecN (Recombination protein N) [K03631]
* recQ (KKHFBJBL_02547): ATP-dependent DNA helicase RecQ [K03654; EC 5.6.2.4]
* recG (KKHFBJBL_01337): ATP-dependent DNA helicase RecG [K03655; EC 5.6.2.4]
* uvrD (KKHFBJBL_01221): ATP-dependent DNA helicase UvrD/PcrA/SRS2 [K03657; EC 5.6.2.4]
* priA (KKHFBJBL_03088): primosomal protein N' (replication factor Y) (superfamily II helicase) [K04066; EC 5.6.2.4]
* addA (KKHFBJBL_00185): ATP-dependent helicase/nuclease subunit A [K16898; EC 5.6.2.4, 3.1.-.-]
